857099.9 (emmamglass/PATHGENN): Citrate cycle (TCA cycle)
Organism: Streptococcus mutans OMZ175
7 reactions and 9 genes.
The model file names no subsystems; reactions are grouped by the subsystem or pathway that their identifiers have in BiGG, VMH, KEGG or MetaCyc, so a group may be only a fragment of its pathway.
Gene identifiers with a prefix, such as lpd:AYR62_15150, appear to be sequence matches in KEGG and can belong to other species.

- Succinate + Q ⇌ Fumarate + QH2 in the cytosol. Complex_II (EC 1.3.5.1), encoded by lpd:AYR62_15150 or bcir:C2I06_14410 or abae:CL176_06560 or lpx:ASU28_14005 or smut:SMUGS5_06285.
- ATP + Pyruvate + H2CO3 → ADP + Phosphate + Oxaloacetate + H+ in the cytosol. Pyruvic Carboxylase (EC 6.4.1.1), encoded by emt:CPZ25_016565.
- H2O + Acetyl-CoA + Oxaloacetate → CoA + H+ + Citrate in the cytosol. Citrate Synthase (EC 2.3.3.1, 2.3.3.16, 2.3.3.3), encoded by smu:SMU_671.
- Citrate ⇌ H2O + cis-Aconitate in the cytosol. Aconitate Hydratase (EC 4.2.1.3, 4.2.1.4), encoded by smut:SMUGS5_02955.
- cis-Aconitate + H2O ⇌ Isocitrate in the cytosol. Aconitate Hydratase, Cytoplasmic, Putative / Citrate Hydro-Lyase/Aconitase, Putative (EC 4.2.1.3), encoded by smut:SMUGS5_02955.
- NADP + Isocitrate ⇌ NADPH + H+ + Oxalosuccinate in the cytosol. Isocitrate:Nadp+ Oxidoreductase (EC 1.1.1.42), encoded by smj:SMULJ23_1320.
- Oxalosuccinate + H+ → CO2 + 2-Oxoglutarate in the cytosol. IDH (ambiguous) (EC 1.1.1.42, 4.1.1.-), encoded by smj:SMULJ23_1320.

Genes: lpd:AYR62_15150, bcir:C2I06_14410, abae:CL176_06560, lpx:ASU28_14005, smut:SMUGS5_06285, smut:SMUGS5_02955, smu:SMU_671, smj:SMULJ23_1320, emt:CPZ25_016565